One subsystem of Corynebacterium_glutamicum_ATCC_13032_SEED_model (yw595/SEED), a genome-scale metabolic model of Corynebacterium glutamicum ATCC 13032: 6 reactions and 8 genes.

1. L-Aspartate ammonia-lyase, EC 4.3.1.1
   L-Aspartate ⇌ NH3 + Fumarate  (cytosol)
   Genes: peg.1807

2. L-aspartate:L-glutamine amido-ligase (AMP-forming), EC 6.3.5.4
   H2O + ATP + L-Aspartate + L-Glutamine → PPi + AMP + L-Glutamate + L-Asparagine  (cytosol)
   Genes: peg.2048

3. L-Glutamate:NADP+ oxidoreductase (transaminating), EC 1.4.1.13
   NADP + 2 L-Glutamate ⇌ NADPH + 2-Oxoglutarate + L-Glutamine + H+  (cytosol)
   Genes: peg.219 and peg.220

4. L-Glutamine amidohydrolase, EC 3.5.1.38
   H2O + L-Glutamine → NH3 + L-Glutamate  (cytosol)
   Genes: peg.2597

5. L-Glutamate:ammonia ligase (ADP-forming), EC 6.3.1.2
   ATP + NH3 + L-Glutamate → ADP + Phosphate + L-Glutamine + H+  (cytosol)
   Genes: (peg.2065) or (peg.2080)

6. L-Glutamate racemase, EC 5.1.1.3
   L-Glutamate ⇌ D-Glutamate  (cytosol)
   Genes: peg.2669

Subsystem: Glutamine, Glutamate, Aspartate and Asparagine Biosynthesis